SRR9206367.asm1 (Gibbons-Lab/2021_microbiome_course_data): Channel-type facilitator
Organism: an organism or community that the file does not name
3 reactions and 6 genes.
The model file names no subsystems; reactions are grouped by the subsystem or pathway that their identifiers have in BiGG, VMH, KEGG or MetaCyc, so a group may be only a fragment of its pathway.

reaction | equation | compartment | EC | gene rule | PMID
Potassium transport out via proton antiport | H+ [extracellular space] + Potassium [cytosol] -> H+ [cytosol] + Potassium [extracellular space] | several | - | k141_43_383 | -
Nitrite transport, extracellular | Nitrite [cytosol] <-> Nitrite [extracellular space] | several | - | k141_27_169 | -
Cation Diffusion Facilitator (Cdf) Tcdb:2.A.4.2.3 | Zinc [extracellular space] -> Zinc [cytosol] | several | - | k141_10_86 or k141_1_166 or k141_35_33 or k141_35_445 | -